One subsystem of AGORA2 Helicobacter pylori Rif2, a genome-scale metabolic model of Helicobacter pylori Rif2, version 2.01: 16 reactions and 15 genes.
Reactions are grouped by the subsystem they have in other AGORA2 strains.

1. N-Formyl-L-methionylaminoacyl-tRNA amidohydrolase
   H2O + N-Formyl-L-methionylaminoacyl-tRNA <=> Formate + H+ + L-Methionylaminoacyl-tRNA  (cytoplasm)
   Genes: C730_RS01580

2. 3-Mercaptopyruvate Sulfurtransferase, EC 2.8.1.2
   hydrogen cyanide + 3-mercaptopyruvate => H+ + Pyruvate + thiocyanate  (cytoplasm)
   Genes: WP_000376795.1 or C730_RS07230 or WP_001155649.1
   KEGG R03106; MetaNetX MNXR101422

3. L-methionine-S-oxide reductase, reversible, EC 1.8.4.13, 1.8.4.14
   L-Methionine Sulfoxide + Reduced thioredoxin <=> H2O + L-methionine + Oxidized thioredoxin  (cytoplasm)
   Genes: C730_RS01155
   MetaNetX MNXR83306

4. Methionine Adenosyltransferase, EC 2.5.1.6
   ATP + H2O + L-methionine => S-Adenosyl-L-methionine + phosphate + Diphosphate  (cytoplasm)
   Genes: C730_RS01015
   Rhea 21083; KEGG R00177; MetaNetX MNXR101407

5. S-adenosyl-L-methionine:S-adenosyl-L-methionine 3-amino-3-carboxypropyltransferase
   3 S-Adenosyl-L-methionine <=> 3 5-Methylthioadenosine + 4 H+ + Nicotianamine  (cytoplasm)
   Genes: WP_001862510.1

6. cysteine synthase (Thiosulfate), EC 2.5.1.47
   O-Acetyl-L-serine + Reduced thioredoxin + thiosulfate(2-) <=> Acetate + L-cysteine + H+ + Sulfite + Oxidized thioredoxin  (cytoplasm)
   Genes: WP_001862510.1
   MetaNetX MNXR82091

7. Cysteine Desulfhydrase, EC 4.4.1.1
   L-cysteine + H2O => Hydrogen sulfide + Ammonium + Pyruvate  (cytoplasm)
   Genes: C730_RS00560
   MetaNetX MNXR82085

8. cysteine synthase, EC 2.5.1.47
   O-Acetyl-L-serine + Hydrogen sulfide => Acetate + L-cysteine + H+  (cytoplasm)
   Genes: 1234600.3.112_8.peg
   MetaNetX MNXR30965

9. O-succinylhomoserine lyase reversible, EC 4.2.99.9
   L-cysteine + O-Succinyl-L-homoserine <=> L-cystathionine + H+ + Succinate  (cytoplasm)
   Genes: WP_001242837.1
   MetaNetX MNXR15065

10. Cystathionine G-Lyase, EC 4.4.1.1
   L-cystathionine + H2O => 2-Oxobutanoate + L-cysteine + Ammonium  (cytoplasm)
   Genes: C730_RS00560
   Rhea 14008; KEGG R01001; MetaNetX MNXR97012

11. O-succinylhomoserine lyase (elimination), reversible, EC 4.2.99.9
   H2O + O-Succinyl-L-homoserine <=> 2-Oxobutanoate + H+ + Ammonium + Succinate  (cytoplasm)
   Genes: WP_001242837.1
   MetaNetX MNXR84197

12. 3-Mercaptopyruvate:Cyanide Sulfurtransferase, EC 2.8.1.2
   3-mercaptopyruvate + Sulfite => Pyruvate + thiosulfate(2-)  (cytoplasm)
   Genes: WP_000376795.1 or C730_RS07230 or WP_001155649.1
   Rhea 21743; KEGG R03105

13. S-ribosylhomocysteine cleavage enzyme, EC 4.4.1.21
   S-Ribosyl-L-homocysteine => 4,5-dihydroxy-2,3-pentanedione + L-homocysteine  (cytoplasm)
   Genes: C730_RS00555 or WP_000856671.1
   MetaNetX MNXR4623

14. Cystathionine Beta-Synthase, EC 4.2.1.22
   L-homocysteine + L-serine => L-cystathionine + H2O  (cytoplasm)
   Genes: 1234600.3.112_8.peg
   Rhea 10115; KEGG R01290; MetaNetX MNXR97019

15. Serine acetyltransferase (EC 2.3.1.30)
   Acetyl-CoA + L-serine => O-Acetyl-L-serine + CoA  (cytoplasm)
   Genes: 1234600.3.1276_1.peg
   MetaNetX MNXR4808

16. L-Serine Ammonia-Lyase Ec:4.3.1.17
   L-serine => Ammonium + Pyruvate  (cytoplasm)
   Genes: WP_000135967.1 or (C730_RS00690 and C730_RS00690)
   MetaNetX MNXR84190

Subsystem: Methionine and cysteine metabolism